# Ubiquinone and other terpenoid-quinone biosynthesis - Pseudomonas sp. Os17
KEGG pathway psos00130
Organism: Pseudomonas sp. Os17 (Prokaryotes > Bacteria > other Gammaproteobacteria > Pseudomonas)
The steps and any description are KEGG's general ones. This genome's genes are matched to them by orthology.
Class: Metabolism > Metabolism of cofactors and vitamins

Ubiquinone (UQ), also called coenzyme Q, and plastoquinone (PQ) are electron carriers in oxidative phosphorylation and photosynthesis, respectively. The quinoid nucleus of ubiquinone is derived from the shikimate pathway; 4-hydroxybenzoate is directly formed from chorismate in bacteria, while it can be formed from either chorismate or tyrosine in yeast. The following biosynthesis of terpenoid moiety involves reactions of prenylation, decarboxylation, and three hydroxylations alternating with three methylations. The order of these reactions are somewhat different between bacteria and yeast. Phylloquinone (vitamin K1), menaquinone (vitamin K2), and tocopherol (vitamin E) are fat-soluble vitamins. Phylloquinone is a compound present in all photosynthetic plants serving as a cofactor for photosystem I-mediated electron transport. Menaquinone is an obligatory component of the electron-transfer pathway in bacteria.

[Ubiquinone biosynthesis, prokaryotes, chorismate (+ polyprenyl-PP) => ubiquinol (module M00117, complete in this genome)]
1) Chorismate <=> 4-Hydroxybenzoate. 4-Hydroxybenzoate + Pyruvate <=> Chorismate (R01302, EC 4.1.3.40). Catalysed by chorismate lyase: POS17_6066.
2) 4-Hydroxybenzoate + all-trans-Polyprenyl diphosphate => 4-Hydroxy-3-polyprenylbenzoate. all-trans-Polyprenyl diphosphate + 4-Hydroxybenzoate <=> 4-Hydroxy-3-polyprenylbenzoate + Diphosphate (R05000, EC 2.5.1.39). Catalysed by 4-hydroxybenzoate polyprenyltransferase: BPP0100 (POS17_0037), ubiA (POS17_6067).
3) 4-Hydroxy-3-polyprenylbenzoate => 2-Polyprenylphenol. 2-Polyprenylphenol + CO2 <=> 4-Hydroxy-3-polyprenylbenzoate (R04985, EC 4.1.1.98). Catalysed by 4-hydroxy-3-polyprenylbenzoate decarboxylase: POS17_5925; flavin prenyltransferase: POS17_5424.
4) 2-Polyprenylphenol => 2-Polyprenyl-6-hydroxyphenol. 2-Polyprenylphenol + NADPH + H+ + Oxygen <=> 2-Polyprenyl-6-hydroxyphenol + NADP+ + H2O (R08768, EC 1.14.13.240). Catalysed by 2-polyprenylphenol 6-hydroxylase: POS17_5908.
5) 2-Polyprenyl-6-hydroxyphenol => 2-Polyprenyl-6-methoxyphenol. 2-Polyprenyl-6-hydroxyphenol + S-Adenosyl-L-methionine <=> 2-Polyprenyl-6-methoxyphenol + S-Adenosyl-L-homocysteine (R08769, EC 2.1.1.222). Catalysed by 2-polyprenyl-6-hydroxyphenyl methylase / 3-demethylubiquinone-9 3-methyltransferase: ubiG (POS17_4393).
6) 2-Polyprenyl-6-methoxyphenol => 2-Methoxy-6-all-trans-polyprenyl-1,4-benzoquinol. 2-Polyprenyl-6-methoxyphenol + Oxygen <=> 2-Methoxy-6-all-trans-polyprenyl-1,4-benzoquinol + H2O (R12658, EC 1.14.13.-). Catalysed by 2-octaprenyl-6-methoxyphenol hydroxylase: POS17_5910.
7) 2-Methoxy-6-all-trans-polyprenyl-1,4-benzoquinol => 5-Methoxy-2-methyl-3-(all-trans-polyprenyl)benzene-1,4-diol. S-Adenosyl-L-methionine + 2-Methoxy-6-all-trans-polyprenyl-1,4-benzoquinol <=> S-Adenosyl-L-homocysteine + 5-Methoxy-2-methyl-3-(all-trans-polyprenyl)benzene-1,4-diol (R09737, EC 2.1.1.201). Catalysed by demethylmenaquinone methyltransferase / 2-methoxy-6-polyprenyl-1,4-benzoquinol methylase: ubiE (POS17_0418).
8) 5-Methoxy-2-methyl-3-(all-trans-polyprenyl)benzene-1,4-diol => 3-Demethylubiquinol. 5-Methoxy-2-methyl-3-(all-trans-polyprenyl)benzene-1,4-diol + Reduced acceptor + Oxygen <=> 3-Demethylubiquinol + Acceptor + H2O (R12067, EC 1.14.99.60). Catalysed by 3-demethoxyubiquinol 3-hydroxylase: POS17_5557.
9) 3-Demethylubiquinol => Ubiquinol. S-Adenosyl-L-methionine + 3-Demethylubiquinol <=> S-Adenosyl-L-homocysteine + Ubiquinol (R12657, EC 2.1.1.64). Catalysed by 2-polyprenyl-6-hydroxyphenyl methylase / 3-demethylubiquinone-9 3-methyltransferase: ubiG.

[Further reactions]
Chorismate <=> Isochorismate (R01717, EC 5.4.4.2). Catalysed by salicylate biosynthesis isochorismate synthase: pchA (POS17_3631).
1,4-Dihydroxy-2-naphthoyl-CoA => 1,4-Dihydroxy-2-naphthoate. 1,4-Dihydroxy-2-naphthoyl-CoA + H2O <=> 1,4-Dihydroxy-2-naphthoate + CoA (R07262, EC 3.1.2.28). Catalysed by 1,4-dihydroxy-2-naphthoyl-CoA hydrolase: POS17_1764.
Demethylmenaquinol => Menaquinol. Demethylmenaquinol + S-Adenosyl-L-methionine <=> Menaquinol + S-Adenosyl-L-homocysteine (R09736, EC 2.1.1.163). Catalysed by demethylmenaquinone methyltransferase / 2-methoxy-6-polyprenyl-1,4-benzoquinol methylase: ubiE.
Phylloquinone => Phylloquinol. Phylloquinone + NADH + H+ <=> Phylloquinol + NAD+ (R03816, EC 1.6.5.2). Catalysed by NAD(P)H dehydrogenase (quinone): POS17_3508, POS17_2712, POS17_0754; NAD(P)H dehydrogenase (quinone): wrbA (POS17_4529).
Links 2-Polyprenyl-3-methyl-6-methoxy-1,4-benzoquinone and 2-Polyprenyl-3-methyl-5-hydroxy-6-methoxy-1,4-benzoquinone. 2-Polyprenyl-3-methyl-6-methoxy-1,4-benzoquinone + Reduced acceptor + Oxygen <=> 2-Polyprenyl-3-methyl-5-hydroxy-6-methoxy-1,4-benzoquinone + Acceptor + H2O (R08775, EC 1.14.13.-). Catalysed by 3-demethoxyubiquinol 3-hydroxylase: POS17_5557.
Menaquinone => Menaquinol. Menaquinone + H+ + NADH <=> Menaquinol + NAD+ (R02964, EC 1.6.5.2). Catalysed by NAD(P)H dehydrogenase (quinone): POS17_3508, POS17_2712, POS17_0754; NAD(P)H dehydrogenase (quinone): wrbA.
3-(4-Hydroxyphenyl)pyruvate => Homogentisate. 3-(4-Hydroxyphenyl)pyruvate + Oxygen <=> Homogentisate + CO2 (R02521, EC 1.13.11.27). Catalysed by 4-hydroxyphenylpyruvate dioxygenase: POS17_3368.
4-Hydroxybenzoyl-CoA => 4-Hydroxybenzoate. 4-Hydroxybenzoyl-CoA + H2O <=> 4-Hydroxybenzoate + CoA (R01301, EC 3.1.2.23). Catalysed by 4-hydroxybenzoyl-CoA thioesterase: ybgC (POS17_4737).
2-Polyprenyl-6-methoxyphenol + Oxygen <=> 2-Polyprenyl-6-methoxy-1,4-benzoquinone + H2O (R08773, EC 1.14.13.-). Catalysed by 2-octaprenyl-6-methoxyphenol hydroxylase: POS17_5910.
2-Polyprenyl-6-methoxy-1,4-benzoquinone + S-Adenosyl-L-methionine <=> 2-Polyprenyl-3-methyl-6-methoxy-1,4-benzoquinone + S-Adenosyl-L-homocysteine (R08774). Catalysed by demethylmenaquinone methyltransferase / 2-methoxy-6-polyprenyl-1,4-benzoquinol methylase: ubiE.

[Compounds on the reference map, across all species]
L-Tyrosine; 4-Hydroxybenzoate; p-Coumaroyl-CoA; Chorismate; Geranyl diphosphate; Geranylgeranyl diphosphate; Ubiquinol; trans-Cinnamate; Homogentisate; 4-Coumarate; Menaquinone; Isochorismate; 3-(4-Hydroxyphenyl)pyruvate; Phylloquinone; alpha-Tocopherol; gamma-Tocopherol; 2-Succinylbenzoate; 4-Hydroxybenzoyl-CoA; 2-Succinylbenzoyl-CoA; Phylloquinol; 1,4-Dihydroxy-2-naphthoate; (R)-3-(4-Hydroxyphenyl)lactate; 4-(beta-D-Glucosyloxy)benzoate; all-trans-Nonaprenyl diphosphate; Phytyl diphosphate; 2-Polyprenylphenol; (1R,6R)-6-Hydroxy-2-succinylcyclohexa-2,4-diene-1-carboxylate; Menaquinol; all-trans-Polyprenyl diphosphate; 4-Hydroxy-3-polyprenylbenzoate; Vitamin K1 epoxide; Spirodilactone; Geranylhydroquinone; 2-Phytyl-1,4-naphthoquinone; delta-Tocopherol; beta-Tocopherol; alpha-Tocotrienol; beta-Tocotrienol; gamma-Tocotrienol; delta-Tocotrienol; 1,4-Dihydroxy-2-naphthoyl-CoA; 2-Methyl-6-phytylquinol; 2,3-Dimethyl-5-phytylquinol; 2-Succinyl-5-enolpyruvyl-6-hydroxy-3-cyclohexene-1-carboxylate; Plastoquinol-9; Futalosine; Dehypoxanthine futalosine; Cyclic dehypoxanthine futalosine; 1,4-Dihydroxy-6-naphthoate; Shikonin; 2-Polyprenyl-6-hydroxyphenol; 2-Polyprenyl-6-methoxyphenol; 3,4-Dihydroxy-5-polyprenylbenzoate; 3-Methoxy-4-hydroxy-5-polyprenylbenzoate; 2-Methyl-6-solanyl-1,4-benzoquinol; Geranyl-hydroxybenzoate; 3''-Hydroxy-geranylhydroquinone; Deoxyshikonin; Dihydroechinofuran; Dihydroshikonofuran; Demethylmenaquinol; 2-Methoxy-6-all-trans-polyprenyl-1,4-benzoquinol; 5-Methoxy-2-methyl-3-(all-trans-polyprenyl)benzene-1,4-diol; 2,3-Epoxymenaquinone; 6-Geranylgeranyl-2-methylbenzene-1,4-diol; 6-Geranylgeranyl-2,3-dimethylbenzene-1,4-diol; 3-[(1-Carboxyvinyl)oxy]benzoate; 6-Amino-6-deoxyfutalosine; Demethylphylloquinol; 3-Demethylubiquinol; 2-Carboxy-1,4-naphthoquinone

[Modules complete in this genome]
Ubiquinone biosynthesis, prokaryotes, chorismate (+ polyprenyl-PP) => ubiquinol (M00117)

[Related pathways]
Oxidative phosphorylation; Phenylalanine, tyrosine and tryptophan biosynthesis; Terpenoid backbone biosynthesis
